A KEGG organism pathway
Organism: Pseudomonas viridinivis (Prokaryotes > Bacteria > other Gammaproteobacteria > Pseudomonas)
The steps and any description are KEGG's general ones. This genome's genes are matched to them by orthology.
Only part of this genome's gene assignments is listed here. (part 4 of 4)

Further reactions
* L-Phenylalanine <=> 2-Phenylacetamide. L-Phenylalanine + Oxygen <=> 2-Phenylacetamide + CO2 (R00698, EC 1.11.1.21). Catalysed by catalase-peroxidase: katG (AABC73_10420).
* 4-Coumaryl alcohol <=> p-Hydroxyphenyl lignin (R04007, EC 1.11.1.21). Catalysed by catalase-peroxidase: katG.
* Coniferyl alcohol <=> Guaiacyl lignin (R02596, EC 1.11.1.21). Catalysed by catalase-peroxidase: katG.
* Sinapyl alcohol <=> Syringyl lignin (R03919, EC 1.11.1.21). Catalysed by catalase-peroxidase: katG.
* Itaconate <=> Itaconyl-CoA. ATP + Itaconate + CoA <=> ADP + Orthophosphate + Itaconyl-CoA (R02404, EC 6.2.1.5). Catalysed by succinyl-CoA synthetase alpha subunit: sucD; succinyl-CoA synthetase beta subunit: sucC.
* GTP <=> GMP. GTP + H2O <=> GMP + Diphosphate (R00426, EC 3.6.1.9). Catalysed by nucleoside triphosphate diphosphatase: mazG.
* GTP <=> Guanosine 3'-diphosphate 5'-triphosphate. ATP + GTP <=> AMP + Guanosine 3'-diphosphate 5'-triphosphate (R00429, EC 2.7.6.5). Catalysed by GTP pyrophosphokinase: relA (AABC73_21775); GTP diphosphokinase / guanosine-3',5'-bis(diphosphate) 3'-diphosphatase: spoT (AABC73_28150).
* Guanosine 3',5'-bis(diphosphate) <=> GDP. Guanosine 3',5'-bis(diphosphate) + H2O <=> GDP + Diphosphate (R00336, EC 3.1.7.2). Catalysed by GTP diphosphokinase / guanosine-3',5'-bis(diphosphate) 3'-diphosphatase: spoT.
* GDP <=> GTP. GTP + Pyruvate <=> GDP + Phosphoenolpyruvate (R00430, EC 2.7.1.40). Catalysed by pyruvate kinase: pyk.
* Xanthosine 5'-phosphate <=> Xanthosine. Xanthosine 5'-phosphate + H2O <=> Xanthosine + Orthophosphate (R02719, EC 3.1.3.5). Catalysed by 5'/3'-nucleotidase: surE.
* Deoxyguanosine <=> dGMP. dGMP + H2O <=> Deoxyguanosine + Orthophosphate (R01968, EC 3.1.3.5). Catalysed by 5'/3'-nucleotidase: surE.
* Tetrahydrofolate <=> 10-Formyltetrahydrofolate. 10-Formyltetrahydrofolate + H2O <=> Formate + Tetrahydrofolate (R00944, EC 3.5.1.10). Catalysed by formyltetrahydrofolate deformylase: purU (AABC73_23395), purU (AABC73_26875).
* Tetrahydrofolate <=> 10-Formyltetrahydrofolate. L-Methionyl-tRNA + 10-Formyltetrahydrofolate <=> Tetrahydrofolate + N-Formylmethionyl-tRNA (R03940, EC 2.1.2.9). Catalysed by methionyl-tRNA formyltransferase: fmt (AABC73_00070).
* AMP <=> Adenine. AMP + H2O <=> Adenine + D-Ribose 5-phosphate (R00182, EC 3.2.2.4). Catalysed by AMP nucleosidase: amn (AABC73_24795).
* ATP <=> AMP. ATP + H2O <=> AMP + Diphosphate (R00087, EC 3.6.1.9). Catalysed by nucleoside triphosphate diphosphatase: mazG.
* dATP <=> dADP. dATP + Pyruvate <=> dADP + Phosphoenolpyruvate (R01138, EC 2.7.1.40). Catalysed by pyruvate kinase: pyk.
* dAMP <=> Deoxyadenosine. dAMP + H2O <=> Deoxyadenosine + Orthophosphate (R02088, EC 3.1.3.5). Catalysed by 5'/3'-nucleotidase: surE.
* Dimethyl sulfone <=> Methanesulfonic acid. Dimethyl sulfone + 2 Reduced FMN + 2 Oxygen <=> Methanesulfonic acid + Formaldehyde + 2 FMN + 2 H2O (R10203, EC 1.14.14.35). Catalysed by dimethylsulfone monooxygenase: sfnG (AABC73_12935).
* Cob(I)yrinate a,c diamide <=> Adenosyl cobyrinate a,c diamide. Cob(I)yrinate a,c diamide + ATP <=> Adenosyl cobyrinate a,c diamide + Triphosphate (R05220, EC 2.5.1.17). Catalysed by cob(I)alamin adenosyltransferase: cobO.
* 3-Methyl-2-oxobutanoic acid <=> [Dihydrolipoyllysine-residue (2-methylpropanoyl)transferase] S-(2-methylpropanoyl)dihydrolipoyllysine. 3-Methyl-2-oxobutanoic acid + Enzyme N6-(lipoyl)lysine <=> [Dihydrolipoyllysine-residue (2-methylpropanoyl)transferase] S-(2-methylpropanoyl)dihydrolipoyllysine + CO2 (R01701, EC 1.2.4.4). Catalysed by 2-oxoisovalerate dehydrogenase E1 component subunit alpha: pdhA.
* 2-Oxobutanoate <=> 2-(alpha-Hydroxypropyl)thiamine diphosphate. 2-Oxobutanoate + Thiamin diphosphate <=> 2-(alpha-Hydroxypropyl)thiamine diphosphate + CO2 (R10996, EC 1.2.4.4). Catalysed by 2-oxoisovalerate dehydrogenase E1 component subunit alpha: pdhA.
* 2-(alpha-Hydroxypropyl)thiamine diphosphate <=> Enzyme N6-(S-propyldihydrolipoyl)lysine. 2-(alpha-Hydroxypropyl)thiamine diphosphate + Enzyme N6-(lipoyl)lysine <=> Enzyme N6-(S-propyldihydrolipoyl)lysine + Thiamin diphosphate (R10997, EC 1.2.4.4). Catalysed by 2-oxoisovalerate dehydrogenase E1 component subunit alpha: pdhA.
* (S)-3-Methyl-2-oxopentanoic acid <=> [Dihydrolipoyllysine-residue (2-methylpropanoyl)transferase] S-(2-methylbutanoyl)dihydrolipoyllysine. (S)-3-Methyl-2-oxopentanoic acid + Enzyme N6-(lipoyl)lysine <=> [Dihydrolipoyllysine-residue (2-methylpropanoyl)transferase] S-(2-methylbutanoyl)dihydrolipoyllysine + CO2 (R04225, EC 1.2.4.4). Catalysed by 2-oxoisovalerate dehydrogenase E1 component subunit alpha: pdhA.
* D-Fructose 1-phosphate <=> D-Fructose 1,6-bisphosphate. ATP + D-Fructose 1-phosphate <=> ADP + D-Fructose 1,6-bisphosphate (R13203, EC 2.7.1.56). Catalysed by 1-phosphofructokinase: pfkB (AABC73_24180).
* CTP <=> CMP. CTP + H2O <=> CMP + Diphosphate (R00515, EC 3.6.1.9). Catalysed by nucleoside triphosphate diphosphatase: mazG.
* CMP <=> Cytidine. CMP + H2O <=> Cytidine + Orthophosphate (R00511, EC 3.1.3.5). Catalysed by 5'/3'-nucleotidase: surE.
* CDP <=> CMP. ATP + CMP <=> ADP + CDP (R00512, EC 2.7.4.25). Catalysed by CMP/dCMP kinase: cmk (AABC73_21470).
* dCTP <=> dUTP. dCTP + H2O <=> dUTP + Ammonia (R02325, EC 3.5.4.13). Catalysed by dCTP deaminase: dcd (AABC73_22620).
* dUDP <=> dUMP. ATP + dUMP <=> ADP + dUDP (R02098, EC 2.7.4.9). Catalysed by dTMP kinase: tmk.
* L-Serine <=> L-Cysteine. L-Serine + Hydrogen sulfide <=> L-Cysteine + H2O (R00891, EC 4.2.1.22). Catalysed by cystathionine beta-synthase: AABC73_17215.
* Chitobiose <=> N-Acetyl-D-glucosamine. Chitobiose + H2O <=> 2 N-Acetyl-D-glucosamine (R00022, EC 3.2.1.52). Catalysed by beta-N-acetylhexosaminidase: nagZ (AABC73_19290).
* Uroporphyrinogen I <=> Coproporphyrinogen I. Uroporphyrinogen I <=> Coproporphyrinogen I + 4 CO2 (R04972, EC 4.1.1.37). Catalysed by uroporphyrinogen decarboxylase: hemE.
* Heme <=> Heme O. Heme + H2O + trans,trans-Farnesyl diphosphate <=> Heme O + Diphosphate (R07411, EC 2.5.1.141). Catalysed by heme o synthase: cyoE (AABC73_06040), cyoE (AABC73_27895).
* alpha-D-Ribose 1-phosphate <=> D-Ribose 5-phosphate (R01057, EC 5.4.2.2). Catalysed by phosphoglucomutase: pgm.
* UMP <=> UTP. UTP + H2O <=> UMP + Diphosphate (R00662, EC 3.6.1.9). Catalysed by nucleoside triphosphate diphosphatase: mazG.
* UMP <=> Uridine. UMP + H2O <=> Uridine + Orthophosphate (R00963, EC 3.1.3.5). Catalysed by 5'/3'-nucleotidase: surE.
* UMP <=> Uracil. UMP + Diphosphate <=> Uracil + 5-Phospho-alpha-D-ribose 1-diphosphate (R00966, EC 2.4.2.9). Catalysed by uracil phosphoribosyltransferase: upp (AABC73_05120); pyrimidine operon attenuation protein / uracil phosphoribosyltransferase: pyrR (AABC73_02325).
* Inositol 1-phosphate <=> myo-Inositol. Inositol 1-phosphate + H2O <=> myo-Inositol + Orthophosphate (R01185, EC 3.1.3.25). Catalysed by myo-inositol-1(or 4)-monophosphatase: suhB.
* Menaquinone <=> Menaquinol. Menaquinone + H+ + NADH <=> Menaquinol + NAD+ (R02964, EC 1.6.5.2). Catalysed by NAD(P)H dehydrogenase (quinone): wrbA (AABC73_21830).
* 4-Hydroxybenzoate <=> 3,4-Dihydroxybenzoate. 4-Hydroxybenzoate + Oxygen + NADPH + H+ <=> 3,4-Dihydroxybenzoate + NADP+ + H2O (R01298, EC 1.14.13.2). Catalysed by p-hydroxybenzoate 3-monooxygenase: pobA (AABC73_10955).
* 2-Polyprenyl-6-methoxyphenol <=> 2-Polyprenyl-6-methoxy-1,4-benzoquinone. 2-Polyprenyl-6-methoxyphenol + Oxygen <=> 2-Polyprenyl-6-methoxy-1,4-benzoquinone + H2O (R08773, EC 1.14.13.-). Catalysed by 2-octaprenyl-6-methoxyphenol hydroxylase: ubiH.
* Links Ubiquinol and Ubiquinone. 2 Ubiquinol + Oxygen + 8 H+ <=> 2 Ubiquinone + 2 H2O + 8 H+ (R11335, EC 7.1.1.3). Catalysed by cytochrome o ubiquinol oxidase subunit I: cyoB (AABC73_06025).
* UDP-N-acetylmuramoyl-L-alanyl-gamma-D-glutamyl-meso-2,6-diaminopimelate <=> UDP-N-acetylmuramoyl-L-alanyl-D-glutamyl-6-carboxy-L-lysyl-D-alanyl-D-alanine. ATP + UDP-N-acetylmuramoyl-L-alanyl-gamma-D-glutamyl-meso-2,6-diaminopimelate + D-Alanyl-D-alanine <=> ADP + Orthophosphate + UDP-N-acetylmuramoyl-L-alanyl-D-glutamyl-6-carboxy-L-lysyl-D-alanyl-D-alanine (R04617, EC 6.3.2.10). Catalysed by UDP-N-acetylmuramoyl-tripeptide--D-alanyl-D-alanine ligase: murF (AABC73_23790).
* UDP-glucose <=> D-Glucose 1-phosphate. UDP-glucose + H2O <=> UMP + D-Glucose 1-phosphate (R00287, EC 3.6.1.9). Catalysed by nucleoside triphosphate diphosphatase: mazG.
* 5-Dehydro-4-deoxy-D-glucarate <=> 2,5-Dioxopentanoate. 5-Dehydro-4-deoxy-D-glucarate <=> 2,5-Dioxopentanoate + H2O + CO2 (R02279, EC 4.2.1.41). Catalysed by 5-dehydro-4-deoxyglucarate dehydratase: kdgD (AABC73_04300), kdgD (AABC73_13100).
* Toluate <=> cis-1,2-Dihydroxy-4-methylcyclohexa-3,5-diene-1-carboxylate. Toluate + Oxygen + NADPH + H+ <=> cis-1,2-Dihydroxy-4-methylcyclohexa-3,5-diene-1-carboxylate + NADP+ (R05291, EC 1.14.12.-). Catalysed by benzoate/toluate 1,2-dioxygenase subunit beta: benB.
* 4-Hydroxybenzoyl-CoA <=> 4-Hydroxybenzoate. 4-Hydroxybenzoyl-CoA + H2O <=> 4-Hydroxybenzoate + CoA (R01301, EC 3.1.2.23). Catalysed by 4-hydroxybenzoyl-CoA thioesterase: ybgC (AABC73_07465).
* 3-Hydroxyanthranilate <=> Cinnavalininate. 2 3-Hydroxyanthranilate + 4 Oxygen <=> Cinnavalininate + 2 Superoxide + 2 Hydrogen peroxide + 2 H+ (R02670, EC 1.11.1.21). Catalysed by catalase-peroxidase: katG.
* Nicotinate D-ribonucleotide <=> Nicotinate. Nicotinate D-ribonucleotide + Diphosphate + ADP + Orthophosphate <=> Nicotinate + 5-Phospho-alpha-D-ribose 1-diphosphate + ATP + H2O + H+ (R01724, EC 6.3.4.21). Catalysed by nicotinate phosphoribosyltransferase: pncB (AABC73_03260).
* Nicotinate D-ribonucleotide <=> Deamino-NAD+. Deamino-NAD+ + H2O <=> AMP + Nicotinate D-ribonucleotide (R03004, EC 3.6.1.22, 3.6.1.9). Catalysed by NAD+ diphosphatase: nudC (AABC73_15845); nucleoside triphosphate diphosphatase: mazG.
* Nicotinate D-ribonucleotide <=> Nicotinate D-ribonucleoside. Nicotinate D-ribonucleotide + H2O <=> Nicotinate D-ribonucleoside + Orthophosphate (R03346, EC 3.1.3.5). Catalysed by 5'/3'-nucleotidase: surE.
* dGDP <=> dGTP. dGTP + Pyruvate <=> dGDP + Phosphoenolpyruvate (R01858, EC 2.7.1.40). Catalysed by pyruvate kinase: pyk.
* dCDP <=> dCMP. ATP + dCMP <=> ADP + dCDP (R01665, EC 2.7.4.25). Catalysed by CMP/dCMP kinase: cmk.
* Links Enzyme N6-(lipoyl)lysine + 4-Methyl-2-oxopentanoate and [Dihydrolipoyllysine-residue (2-methylpropanoyl)transferase] S-(3-methylbutanoyl)dihydrolipoyllysine. 4-Methyl-2-oxopentanoate + Enzyme N6-(lipoyl)lysine <=> [Dihydrolipoyllysine-residue (2-methylpropanoyl)transferase] S-(3-methylbutanoyl)dihydrolipoyllysine + CO2 (R01702, EC 1.2.4.4). Catalysed by 2-oxoisovalerate dehydrogenase E1 component subunit alpha: pdhA.
* (1R,6S)-1,6-Dihydroxycyclohexa-2,4-diene-1-carboxylate <=> Benzoate. Benzoate + NADPH + H+ + Oxygen <=> (1R,6S)-1,6-Dihydroxycyclohexa-2,4-diene-1-carboxylate + NADP+ (R05622, EC 1.14.12.10). Catalysed by benzoate/toluate 1,2-dioxygenase subunit beta: benB.
* dTTP <=> dTMP. dTTP + H2O <=> dTMP + Diphosphate (R11323, EC 3.6.1.9). Catalysed by nucleoside triphosphate diphosphatase: mazG.
* Thymidine <=> dTMP. dTMP + H2O <=> Thymidine + Orthophosphate (R01569, EC 3.1.3.5). Catalysed by 5'/3'-nucleotidase: surE.
* 7,8-Diaminononanoate <=> 8-Amino-7-(carboxyamino)nonanoate. 7,8-Diaminononanoate + CO2 <=> 8-Amino-7-(carboxyamino)nonanoate (R12933, EC 6.3.3.3). Catalysed by dethiobiotin synthetase: bioD.
* 3-Hydroxypimeloyl-CoA <=> 3-Oxopimeloyl-CoA. 3-Hydroxypimeloyl-CoA + NAD+ <=> 3-Oxopimeloyl-CoA + NADH + H+ (R05305, EC 1.1.1.35). Catalysed by 3-hydroxyacyl-CoA dehydrogenase / enoyl-CoA hydratase / 3-hydroxybutyryl-CoA epimerase / enoyl-CoA isomerase: fadB.
* 3-Oxopimeloyl-CoA <=> Glutaryl-CoA. 3-Oxopimeloyl-CoA + CoA <=> Glutaryl-CoA + Acetyl-CoA (R05586, EC 2.3.1.16). Catalysed by acetyl-CoA acyltransferase: fadA.
* Urea-1-carboxylate <=> CO2. Urea-1-carboxylate + H2O <=> 2 CO2 + 2 Ammonia (R00005, EC 3.5.1.54). Catalysed by allophanate hydrolase: atzF (AABC73_23115).
* Urea <=> HCO3-. Urea + 2 H2O <=> HCO3- + 2 Ammonia (R13420, EC 3.5.1.5). Catalysed by urease subunit alpha: ureC (AABC73_03405).
* Maltose <=> D-Glucose. Amylose + n D-Glucose <=> n Maltose (R05196, EC 2.4.1.25). Catalysed by 4-alpha-glucanotransferase: malQ.
* O-Acetyl-L-serine <=> S-Sulfo-L-cysteine. O-Acetyl-L-serine + Thiosulfate <=> S-Sulfo-L-cysteine + Acetate (R03132, EC 2.5.1.144). Catalysed by S-sulfo-L-cysteine synthase (O-acetyl-L-serine-dependent): cysM (AABC73_21785).
* Reduced FMN <=> Dimethylbenzimidazole. Reduced FMN + Oxygen <=> Dimethylbenzimidazole + D-Erythrose 4-phosphate + H2O (R09083, EC 1.13.11.79). Catalysed by 5,6-dimethylbenzimidazole synthase: bluB (AABC73_21695).
* Reduced FMN <=> Prenylated FMNH2. Dimethylallyl phosphate + Reduced FMN <=> Prenylated FMNH2 + Orthophosphate (R11225, EC 2.5.1.129). Catalysed by flavin prenyltransferase: ubiX.
* Formaldehyde <=> Formate. Formaldehyde + NAD+ + H2O <=> Formate + NADH + H+ (R00604, EC 1.2.1.46). Catalysed by glutathione-independent formaldehyde dehydrogenase: fdhA (AABC73_26880).
* Ureidoacrylate <=> Aminoacrylate. Ureidoacrylate + H2O <=> Aminoacrylate + Carbamate (R09980, EC 3.5.1.110). Catalysed by ureidoacrylate peracid hydrolase: rutB.
* Propanoate <=> Propanoyl-CoA. ATP + Propanoate + CoA <=> AMP + Diphosphate + Propanoyl-CoA (R00925, EC 6.2.1.1). Catalysed by acetyl-CoA synthetase: acs.
* myo-Inositol 4-phosphate <=> myo-Inositol. myo-Inositol 4-phosphate + H2O <=> myo-Inositol + Orthophosphate (R01186, EC 3.1.3.25). Catalysed by myo-inositol-1(or 4)-monophosphatase: suhB.
* Agmatine <=> N-Carbamoylputrescine. Agmatine + H2O <=> N-Carbamoylputrescine + Ammonia (R01416, EC 3.5.3.12). Catalysed by agmatine deiminase: aguA (AABC73_01565).
* L-Glutamate 5-semialdehyde <=> L-Glutamate. L-Glutamate 5-semialdehyde + NAD+ + H2O <=> L-Glutamate + NADH + H+ (R00245, EC 1.2.1.88). Catalysed by RHH-type transcriptional regulator, proline utilization regulon repressor / proline dehydrogenase / delta 1-pyrroline-5-carboxylate dehydrogenase: putA.
* 3'-Phosphoadenylyl sulfate <=> Adenylyl sulfate. 3'-Phosphoadenylyl sulfate + H2O <=> Adenylyl sulfate + Orthophosphate (R00508, EC 3.1.3.7). Catalysed by 3'(2'), 5'-bisphosphate nucleotidase: cysQ (AABC73_01520).
* sn-Glycerol 3-phosphate <=> Glycerone phosphate. sn-Glycerol 3-phosphate + NAD+ <=> Glycerone phosphate + NADH + H+ (R00842, EC 1.1.1.94). Catalysed by glycerol-3-phosphate dehydrogenase (NAD(P)+): AABC73_18805.
* sn-Glycerol 3-phosphate <=> Glycerone phosphate. sn-Glycerol 3-phosphate + NADP+ <=> Glycerone phosphate + NADPH + H+ (R00844, EC 1.1.1.94). Catalysed by glycerol-3-phosphate dehydrogenase (NAD(P)+): AABC73_18805.
* sn-Glycerol 3-phosphate <=> Glycerol. ATP + Glycerol <=> ADP + sn-Glycerol 3-phosphate (R00847, EC 2.7.1.30). Catalysed by glycerol kinase: glpK (AABC73_22760).
* sn-Glycerol 3-phosphate <=> Glycerone phosphate. sn-Glycerol 3-phosphate + FAD <=> Glycerone phosphate + FADH2 (R00848, EC 1.1.5.3). Catalysed by glycerol-3-phosphate dehydrogenase: glpD (AABC73_22770).
* CDP-diacylglycerol <=> Phosphatidylglycerophosphate. CDP-diacylglycerol + sn-Glycerol 3-phosphate <=> CMP + Phosphatidylglycerophosphate (R01801, EC 2.7.8.5). Catalysed by CDP-diacylglycerol---glycerol-3-phosphate 3-phosphatidyltransferase: pgsA (AABC73_12865).
* Cys-Gly <=> Glycine + L-Cysteine. Cys-Gly + H2O <=> L-Cysteine + Glycine (R00899, EC 3.4.11.2). Catalysed by aminopeptidase N: pepN (AABC73_20315).
* R-S-Cysteinylglycine <=> S-Substituted L-cysteine. R-S-Cysteinylglycine + H2O <=> S-Substituted L-cysteine + Glycine (R04951, EC 3.4.11.2). Catalysed by aminopeptidase N: pepN.
* Glutathione disulfide <=> Glutathione. 2 Glutathione + NADP+ <=> Glutathione disulfide + NADPH + H+ (R00115, EC 1.8.1.7). Catalysed by glutathione reductase (NADPH): gorA (AABC73_15545).
* Formamide <=> Ammonia. Formamide + H2O <=> Formate + Ammonia (R00524, EC 3.5.1.49). Catalysed by formamidase: fmdA (AABC73_19390).
* L-Asparagine <=> L-Aspartate. ATP + L-Aspartate + L-Glutamine + H2O <=> AMP + Diphosphate + L-Asparagine + L-Glutamate (R00578, EC 6.3.5.4). Catalysed by asparagine synthase (glutamine-hydrolysing): AABC73_21050.
* ITP <=> IMP. ITP + H2O <=> IMP + Diphosphate (R00720, EC 3.6.1.66, 3.6.1.8). Catalysed by nucleoside triphosphate diphosphatase: mazG.
* ITP <=> IDP. ATP + IDP <=> ADP + ITP (R00722, EC 2.7.4.6). Catalysed by nucleoside-diphosphate kinase: ndk.
* ADP-ribose <=> D-Ribose 5-phosphate. ADP-ribose + H2O <=> AMP + D-Ribose 5-phosphate (R01054, EC 3.6.1.-). Catalysed by ADP compounds hydrolase: nudE (AABC73_01515).
* Acyl-[acyl-carrier protein] <=> trans-2,3-Dehydroacyl-[acyl-carrier protein]. Acyl-[acyl-carrier protein] + NADP+ <=> trans-2,3-Dehydroacyl-[acyl-carrier protein] + NADPH + H+ (R01404, EC 1.3.1.10). Catalysed by enoyl-[acyl-carrier protein] reductase I: fabI.
* Cob(I)alamin <=> Cobamide coenzyme. ATP + Cob(I)alamin <=> Triphosphate + Cobamide coenzyme (R01492, EC 2.5.1.17). Catalysed by cob(I)alamin adenosyltransferase: cobO.
* Deoxycytidine <=> dCMP. dCMP + H2O <=> Deoxycytidine + Orthophosphate (R01664, EC 3.1.3.5). Catalysed by 5'/3'-nucleotidase: surE.
* (S)-Lactaldehyde <=> (S)-Lactate. (S)-Lactaldehyde + NAD+ + H2O <=> (S)-Lactate + NADH + H+ (R01446, EC 1.2.1.22). Catalysed by lactaldehyde dehydrogenase / glycolaldehyde dehydrogenase: aldA.
* Nicotinamide-beta-riboside <=> Nicotinamide D-ribonucleotide. Nicotinamide D-ribonucleotide + H2O <=> Nicotinamide-beta-riboside + Orthophosphate (R02323, EC 3.1.3.5). Catalysed by 5'/3'-nucleotidase: surE.
* Nicotinamide D-ribonucleotide <=> NAD+. NAD+ + H2O <=> AMP + Nicotinamide D-ribonucleotide (R00103, EC 3.6.1.22, 3.6.1.9). Catalysed by NAD+ diphosphatase: nudC; nucleoside triphosphate diphosphatase: mazG.
* Nicotinamide D-ribonucleotide <=> NAD+. ATP + Nicotinamide D-ribonucleotide <=> Diphosphate + NAD+ (R00137, EC 2.7.7.18). Catalysed by nicotinate-nucleotide adenylyltransferase: nadD.
* Deoxyuridine <=> dUMP. dUMP + H2O <=> Deoxyuridine + Orthophosphate (R02102, EC 3.1.3.5). Catalysed by 5'/3'-nucleotidase: surE.
* (R)-S-Lactoylglutathione <=> Methylglyoxal. (R)-S-Lactoylglutathione <=> Glutathione + Methylglyoxal (R02530, EC 4.4.1.5). Catalysed by lactoylglutathione lyase: gloA (AABC73_15515).
* (3R)-3-Hydroxyacyl-[acyl-carrier protein] <=> trans-2,3-Dehydroacyl-[acyl-carrier protein]. (3R)-3-Hydroxyacyl-[acyl-carrier protein] <=> trans-2,3-Dehydroacyl-[acyl-carrier protein] + H2O (R10208, EC 4.2.1.59). Catalysed by 3-hydroxyacyl-[acyl-carrier protein] dehydratase / trans-2-decenoyl-[acyl-carrier protein] isomerase: fabA.
* UDP-N-acetylmuramoyl-L-alanyl-gamma-D-glutamyl-L-lysine <=> UDPMurNAc(oyl-L-Ala-D-gamma-Glu-L-Lys-D-Ala-D-Ala). ATP + UDP-N-acetylmuramoyl-L-alanyl-gamma-D-glutamyl-L-lysine + D-Alanyl-D-alanine <=> ADP + Orthophosphate + UDPMurNAc(oyl-L-Ala-D-gamma-Glu-L-Lys-D-Ala-D-Ala) (R04573, EC 6.3.2.10). Catalysed by UDP-N-acetylmuramoyl-tripeptide--D-alanyl-D-alanine ligase: murF.
* 3-Carboxy-cis,cis-muconate <=> 3,4-Dihydroxybenzoate. 3,4-Dihydroxybenzoate + Oxygen <=> 3-Carboxy-cis,cis-muconate (R01631, EC 1.13.11.3). Catalysed by protocatechuate 3,4-dioxygenase, alpha subunit: pcaG (AABC73_10975); protocatechuate 3,4-dioxygenase, beta subunit: pcaH (AABC73_10970).
* 3'-AMP <=> Adenosine. 3'-AMP + H2O <=> Adenosine + Orthophosphate (R01562, EC 3.1.3.6). Catalysed by 5'/3'-nucleotidase: surE.
* 3'-UMP <=> Uridine. 3'-UMP + H2O <=> Uridine + Orthophosphate (R01877, EC 3.1.3.6). Catalysed by 5'/3'-nucleotidase: surE.
* Carbamate <=> Carbamoyl phosphate. ATP + Carbamate <=> ADP + Carbamoyl phosphate (R01395, EC 6.3.5.5). Catalysed by carbamoyl-phosphate synthase large subunit: carB; carbamoyl-phosphate synthase small subunit: carA.
* Hydrogen selenide <=> Selenophosphoric acid. ATP + Hydrogen selenide + H2O <=> AMP + Selenophosphoric acid + Orthophosphate (R03595, EC 2.7.9.3). Catalysed by selenide, water dikinase: selD (AABC73_11905).
* Phylloquinone <=> Phylloquinol. Phylloquinone + NADH + H+ <=> Phylloquinol + NAD+ (R03816, EC 1.6.5.2). Catalysed by NAD(P)H dehydrogenase (quinone): wrbA.
* Glutaminyl-tRNA <=> L-Glutamyl-tRNA(Gln). Glutaminyl-tRNA + L-Glutamate + Orthophosphate + ADP <=> L-Glutamyl-tRNA(Gln) + L-Glutamine + ATP + H2O (R03905, EC 6.3.5.7). Catalysed by aspartyl-tRNA(Asn)/glutamyl-tRNA(Gln) amidotransferase subunit B: gatB (AABC73_24145); aspartyl-tRNA(Asn)/glutamyl-tRNA(Gln) amidotransferase subunit C: gatC (AABC73_24135).
* 3'-CMP <=> Cytidine. 3'-CMP + H2O <=> Cytidine + Orthophosphate (R02370, EC 3.1.3.6). Catalysed by 5'/3'-nucleotidase: surE.
* 3-Hydroxyisovaleryl-CoA <=> 3-Methylcrotonyl-CoA. 3-Hydroxyisovaleryl-CoA <=> 3-Methylcrotonyl-CoA + H2O (R04137, EC 4.2.1.17). Catalysed by 3-hydroxyacyl-CoA dehydrogenase / enoyl-CoA hydratase / 3-hydroxybutyryl-CoA epimerase / enoyl-CoA isomerase: fadB.
* (2S,3S)-3-Hydroxy-2-methylbutanoyl-CoA <=> 2-Methylacetoacetyl-CoA. (2S,3S)-3-Hydroxy-2-methylbutanoyl-CoA + NAD+ <=> 2-Methylacetoacetyl-CoA + NADH + H+ (R04203, EC 1.1.1.35). Catalysed by 3-hydroxyacyl-CoA dehydrogenase / enoyl-CoA hydratase / 3-hydroxybutyryl-CoA epimerase / enoyl-CoA isomerase: fadB.
* (2S,3S)-3-Hydroxy-2-methylbutanoyl-CoA <=> 2-Methylbut-2-enoyl-CoA. (2S,3S)-3-Hydroxy-2-methylbutanoyl-CoA <=> 2-Methylbut-2-enoyl-CoA + H2O (R04204, EC 4.2.1.17). Catalysed by 3-hydroxyacyl-CoA dehydrogenase / enoyl-CoA hydratase / 3-hydroxybutyryl-CoA epimerase / enoyl-CoA isomerase: fadB.
* Guanosine 3'-phosphate <=> Guanosine. Guanosine 3'-phosphate + H2O <=> Guanosine + Orthophosphate (R02148, EC 3.1.3.6). Catalysed by 5'/3'-nucleotidase: surE.
* D-Galactarate <=> 5-Dehydro-4-deoxy-D-glucarate. D-Galactarate <=> 5-Dehydro-4-deoxy-D-glucarate + H2O (R05608, EC 4.2.1.42). Catalysed by galactarate dehydratase: garD (AABC73_04310).
* Cobalt-precorrin 3 <=> Cobalt-precorrin 4. Cobalt-precorrin 3 + S-Adenosyl-L-methionine <=> Cobalt-precorrin 4 + S-Adenosyl-L-homocysteine (R05809, EC 2.1.1.131). Catalysed by cobalt-precorrin 5A hydrolase / cobalt-factor III methyltransferase / precorrin-3B C17-methyltransferase: cobJ.
* 2-Fluorobenzoate <=> 2-Fluorocyclohexadiene-cis,cis-1,2-diol-1-carboxylate. 2-Fluorobenzoate + NADH + H+ + Oxygen <=> 2-Fluorocyclohexadiene-cis,cis-1,2-diol-1-carboxylate + NAD+ (R08100, EC 1.14.12.10). Catalysed by benzoate/toluate 1,2-dioxygenase subunit beta: benB.
* 3-Fluorobenzoate <=> 5-Fluorocyclohexadiene-cis,cis-1,2-diol-1-carboxylate. 3-Fluorobenzoate + NADH + H+ + Oxygen <=> 5-Fluorocyclohexadiene-cis,cis-1,2-diol-1-carboxylate + NAD+ (R08109, EC 1.14.12.10). Catalysed by benzoate/toluate 1,2-dioxygenase subunit beta: benB.
* 4-Fluorocatechol <=> 3-Fluoro-cis,cis-muconate. 4-Fluorocatechol + Oxygen <=> 3-Fluoro-cis,cis-muconate (R08115, EC 1.13.11.1). Catalysed by catechol 1,2-dioxygenase: catA.
* 4-Fluorobenzoate <=> 4-Fluorocyclohexadiene-cis,cis-1,2-diol-1-carboxylate. 4-Fluorobenzoate + NADH + H+ + Oxygen <=> 4-Fluorocyclohexadiene-cis,cis-1,2-diol-1-carboxylate + NAD+ (R08110, EC 1.14.12.10). Catalysed by benzoate/toluate 1,2-dioxygenase subunit beta: benB.
* (S)-2-Aminobutanoate <=> gamma-L-Glutamyl-L-2-aminobutyrate. ATP + L-Glutamate + (S)-2-Aminobutanoate <=> ADP + Orthophosphate + gamma-L-Glutamyl-L-2-aminobutyrate (R10993, EC 6.3.2.2). Catalysed by glutamate---cysteine ligase: gshA.
* gamma-L-Glutamyl-L-2-aminobutyrate <=> Ophthalmate. ATP + gamma-L-Glutamyl-L-2-aminobutyrate + Glycine <=> ADP + Orthophosphate + Ophthalmate (R10994, EC 6.3.2.3). Catalysed by glutathione synthase: gshB.

Other genes on the map
* ccoO (AABC73_09045): cytochrome c oxidase cbb3-type subunit II [K00405]
* ccoO (AABC73_09065): cytochrome c oxidase cbb3-type subunit II [K00405]
* ccoP (AABC73_09035): cytochrome c oxidase cbb3-type subunit III [K00406]
* ccoP (AABC73_09055): cytochrome c oxidase cbb3-type subunit III [K00406]
* desA (AABC73_01335): stearoyl-CoA desaturase (Delta-9 desaturase) [K00507; EC 1.14.19.1]
* atpE (AABC73_29050): F-type H+-transporting ATPase subunit c [K02110]
* atpA (AABC73_29035): F-type H+/Na+-transporting ATPase subunit alpha [K02111; EC 7.1.2.2, 7.2.2.1]
* atpD (AABC73_29025): F-type H+/Na+-transporting ATPase subunit beta [K02112; EC 7.1.2.2, 7.2.2.1]
* atpG (AABC73_29030): F-type H+-transporting ATPase subunit gamma [K02115]
* ctaD (AABC73_27860): cytochrome c oxidase subunit I [K02274; EC 7.1.1.9]
* coxB (AABC73_27855): cytochrome c oxidase subunit II [K02275; EC 7.1.1.9]
* rfaP (AABC73_02840): lipopolysaccharide core heptose(I) kinase [K02848; EC 2.7.1.235]
* mrcB (AABC73_04740): penicillin-binding protein 1B [K05365; EC 2.4.99.28, 3.4.16.4]
* pbpC (AABC73_03690): penicillin-binding protein 1C [K05367; EC 2.4.99.28]
* mrdA (AABC73_11520): penicillin-binding protein 2 [K05515; EC 3.4.16.4]
* mrdA (AABC73_24930): penicillin-binding protein 2 [K05515; EC 3.4.16.4]

The pathway described above: Metabolic pathways - Pseudomonas viridinivis
KEGG pathway pvii01100

Modules complete in this genome
* Histidine biosynthesis, PRPP => histidine (M00026)
* De novo purine biosynthesis, PRPP + glutamine => IMP (M00048)
* Adenine ribonucleotide biosynthesis, IMP => ADP,ATP (M00049)
* Cytochrome c oxidase, cbb3-type (M00156)
* beta-Oxidation, acyl-CoA synthesis (M00086)
* NADH:quinone oxidoreductase, prokaryotes (M00144)
* Citrate cycle, first carbon oxidation, oxaloacetate => 2-oxoglutarate (M00010)
* Citrate cycle, second carbon oxidation, 2-oxoglutarate => oxaloacetate (M00011)
* Glutathione biosynthesis, glutamate => glutathione (M00118)
* Pentose phosphate pathway, non-oxidative phase, fructose-6P => ribose-5P (M00007)
* Lysine biosynthesis, succinyl-DAP pathway, aspartate => lysine (M00016)
* Cytochrome c oxidase, prokaryotes (M00155)
* UDP-Glc biosynthesis, Glc => UDP-Glc (M00549)
* Isoleucine biosynthesis, threonine => 2-oxobutanoate => isoleucine (M00570)
* Pimeloyl-ACP biosynthesis, BioC-BioH pathway, malonyl-ACP => pimeloyl-ACP (M00572)
* F-type ATPase, prokaryotes and chloroplasts (M00157)
* Pyruvate oxidation, pyruvate => acetyl-CoA (M00307)
* beta-Oxidation (M00087)
* Phosphatidylethanolamine (PE) biosynthesis, PA => PS => PE (M00093)
* Proline degradation, proline => glutamate (M00970)
* UDP-GlcNAc biosynthesis, prokaryotes, Fru-6P => UDP-GlcNAc (M00909)
* UDP-MurNAc biosynthesis, Fru-6P => UDP-MurNAc (M00995)
* PreQ1 biosynthesis, GTP => 7-Aminomethyl-7-deazaguanine (M00988)
* Methylcitrate cycle (M00982)
